Lactobacillus delbrueckii subsp. bulgaricus CNCM I-1519 (Tjmoutinho/Lactobacillus): Reactions with no subsystem (part 2 of 2)
Organism: Lactobacillus delbrueckii subsp. bulgaricus
261 reactions and 178 genes.

reaction | equation | compartment | EC | gene rule | PMID
6-methyl-octanoyl-ACP:malonyl-[acyl-carrier-protein] C-acyltransferase (decarboxylating) | Malonyl-acyl-carrierprotein- + 6-methyl-octanoyl-ACP => CO2 + ACP + 8-methyl-3-oxo-decanoyl-ACP | cytosol | 2.3.1.0 | 1042400_._3_._peg_._884 and 1042400_._3_._peg_._888 | -
8-methyl-3-oxo-decanoyl-ACP:NADP+ oxidoreductase | NADPH + H+ + 8-methyl-3-oxo-decanoyl-ACP => NADP + 8-methyl-3-hydroxy-decanoyl-ACP | cytosol | 1.1.1.0 | - | -
8-methyl-3-hydroxy-decanoyl-ACP hydro-lyase | 8-methyl-3-hydroxy-decanoyl-ACP => H2O + 8-methyl-trans-dec-2-enoyl-ACP | cytosol | 4.2.1.0 | - | -
8-methyl-trans-dec-2-enoyl-ACP:NAD+ oxidoreductase (A-specific) | NADH + H+ + 8-methyl-trans-dec-2-enoyl-ACP => NAD + 8-methyl-decanoyl-ACP | cytosol | 1.3.1.0 | 1042400_._3_._peg_._894 | -
8-methyl-decanoyl-ACP:malonyl-[acyl-carrier-protein] C-acyltransferase (decarboxylating) | Malonyl-acyl-carrierprotein- + 8-methyl-decanoyl-ACP => CO2 + ACP + 10-methyl-3-oxo-dodecanoyl-ACP | cytosol | 2.3.1.0 | 1042400_._3_._peg_._884 and 1042400_._3_._peg_._888 | -
10-methyl-3-oxo-dodecanoyl-ACP:NADP+ oxidoreductase | NADPH + H+ + 10-methyl-3-oxo-dodecanoyl-ACP => NADP + 10-methyl-3-hydroxy-dodecanoyl-ACP | cytosol | 1.1.1.0 | - | -
10-methyl-3-hydroxy-dodecanoyl-ACP hydro-lyase | 10-methyl-3-hydroxy-dodecanoyl-ACP => H2O + 10-methyl-trans-dodec-2-enoyl-ACP | cytosol | 4.2.1.0 | - | -
10-methyl-trans-dodec-2-enoyl-ACP:NAD+ oxidoreductase (A-specific) | NADH + H+ + 10-methyl-trans-dodec-2-enoyl-ACP => NAD + 10-methyl-dodecanoyl-ACP | cytosol | 1.3.1.0 | 1042400_._3_._peg_._894 | -
10-methyl-dodecanoyl-ACP:malonyl-[acyl-carrier-protein] C-acyltransferase (decarboxylating) | Malonyl-acyl-carrierprotein- + 10-methyl-dodecanoyl-ACP => CO2 + ACP + 12-methyl-3-oxo-tetra-decanoyl-ACP | cytosol | 2.3.1.0 | 1042400_._3_._peg_._884 and 1042400_._3_._peg_._888 | -
12-methyl-3-oxo-tetra-decanoyl-ACP:NADP+ oxidoreductase | NADPH + H+ + 12-methyl-3-oxo-tetra-decanoyl-ACP => NADP + 12-methyl-3-hydroxy-tetra-decanoyl-ACP | cytosol | 1.1.1.0 | - | -
12-methyl-3-hydroxy-tetra-decanoyl-ACP hydro-lyase | 12-methyl-3-hydroxy-tetra-decanoyl-ACP => H2O + 12-methyl-trans-tetra-dec-2-enoyl-ACP | cytosol | 4.2.1.0 | - | -
12-methyl-trans-tetra-dec-2-enoyl-ACP:NAD+ oxidoreductase (A-specific) | NADH + H+ + 12-methyl-trans-tetra-dec-2-enoyl-ACP => NAD + 12-methyl-tetra-decanoyl-ACP | cytosol | 1.3.1.0 | 1042400_._3_._peg_._894 | -
12-methyl-tetra-decanoyl-ACP:malonyl-[acyl-carrier-protein] C-acyltransferase (decarboxylating) | Malonyl-acyl-carrierprotein- + 12-methyl-tetra-decanoyl-ACP => CO2 + ACP + 14-methyl-3-oxo-hexa-decanoyl-ACP | cytosol | 2.3.1.0 | 1042400_._3_._peg_._884 and 1042400_._3_._peg_._888 | -
14-methyl-3-oxo-hexa-decanoyl-ACP:NADP+ oxidoreductase | NADPH + H+ + 14-methyl-3-oxo-hexa-decanoyl-ACP => NADP + 14-methyl-3-hydroxy-hexa-decanoyl-ACP | cytosol | 1.1.1.0 | - | -
14-methyl-3-hydroxy-hexa-decanoyl-ACP hydro-lyase | 14-methyl-3-hydroxy-hexa-decanoyl-ACP => H2O + 14-methyl-trans-hexa-dec-2-enoyl-ACP | cytosol | 4.2.1.0 | - | -
14-methyl-trans-hexa-dec-2-enoyl-ACP:NAD+ oxidoreductase (A-specific) | NADH + H+ + 14-methyl-trans-hexa-dec-2-enoyl-ACP => NAD + 14-methyl-hexa-decanoyl-ACP | cytosol | 1.3.1.0 | 1042400_._3_._peg_._894 | -
DNA replication | => DNA replication | cytosol | - | (1042400_._3_._peg_._1650 or 1042400_._3_._peg_._1771) and 1042400_._3_._peg_._1116 and 1042400_._3_._peg_._1164 and 1042400_._3_._peg_._1165 and 1042400_._3_._peg_._1168 and 1042400_._3_._peg_._1169 and 1042400_._3_._peg_._1171 and 1042400_._3_._peg_._1402 and 1042400_._3_._peg_._1633 and 1042400_._3_._peg_._1642 and 1042400_._3_._peg_._1643 and 1042400_._3_._peg_._1781 and 1042400_._3_._peg_._1787 and 1042400_._3_._peg_._261 and 1042400_._3_._peg_._286 and 1042400_._3_._peg_._44 and 1042400_._3_._peg_._45 and 1042400_._3_._peg_._457 and 1042400_._3_._peg_._917 | -
ATP:guanidinoethyyl-methyl-phosphate phosphotransferase | ATP + Guanidinoethyl methyl phosphate <=> ADP + H+ + N'-Phosphoguanidinoethyl methyl phosphate | cytosol | 2.7.3.7 | 1042400_._3_._peg_._513 | -
ATP:D-ribose-5-phosphate 1-phosphotransferase | ATP + H+ + ribose-5-phosphate <=> ADP + Ribose 1,5-bisphosphate | cytosol | 2.7.1.18 | 1042400_._3_._peg_._1043 | -
isohexadecanoyl-phosphatidate cytidylyltransferase | CTP + 1,2-diisohexadecanoyl-sn-glycerol 3-phosphate <=> PPi + H+ + CDP-1,2-diisohexadecanoylglycerol | cytosol | 2.7.7.41 | 1042400_._3_._peg_._227 | -
rxn03463 | CMP-N-acetylneuraminate + GT1a <=> CMP + H+ + GQ1 | cytosol | 2.4.99.8 | 1042400_._3_._peg_._295 | -
Lactose galactohydrolase | H2O + LACT <=> D-Glucose + Galactose | cytosol | 3.2.1.108, 3.2.1.23 | 1042400_._3_._peg_._1589 or 1042400_._3_._peg_._1589 | -
D-glucose aldose-ketose-isomerase | D-Glucose <=> D-Fructose | cytosol | 5.3.1.5 | 1042400_._3_._peg_._1036 | -
ATP:D-fructose 6-phosphotransferase | ATP + D-Fructose <=> ADP + H+ + D-fructose-6-phosphate | cytosol | 2.7.1.1, 2.7.1.4 | 1042400_._3_._peg_._187 | -
ITP:D-fructose-6-phosphate 1-phosphotransferase | ITP + D-fructose-6-phosphate <=> H+ + IDP + D-fructose-1,6-bisphosphate | cytosol | 2.7.1.11 | 1042400_._3_._peg_._977 or 1042400_._3_._peg_._978 | -
UTP:D-fructose-6-phosphate 1-phosphotransferase | UTP + D-fructose-6-phosphate <=> UDP + H+ + D-fructose-1,6-bisphosphate | cytosol | 2.7.1.11 | 1042400_._3_._peg_._977 or 1042400_._3_._peg_._978 | -
ADP:D-fructose-6-phosphate 1-phosphotransferase | ADP + D-fructose-6-phosphate <=> AMP + 2 H+ + D-fructose-1,6-bisphosphate | cytosol | 2.7.1.146 | 1042400_._3_._peg_._1273 or 1042400_._3_._peg_._517 | -
CTP:D-fructose-6-phosphate 1-phosphotransferase | CTP + D-fructose-6-phosphate <=> H+ + CDP + D-fructose-1,6-bisphosphate | cytosol | 2.7.1.11 | 1042400_._3_._peg_._977 or 1042400_._3_._peg_._978 | -
D-Mannitol-1-phosphate:NAD+ 5-oxidoreductase | NAD + D-mannitol-1-phosphate <=> NADH + H+ + D-fructose-6-phosphate | cytosol | 1.1.1.17 | (1042400_._3_._peg_._487 or 1042400_._3_._peg_._488) or (1042400_._3_._peg_._487 or 1042400_._3_._peg_._488) | -
D-mannose-6-phosphate aldose-ketose-isomerase | D-mannose-6-phosphate <=> D-fructose-6-phosphate | cytosol | 5.3.1.8 | 1042400_._3_._peg_._186 | -
D-glucose-6-phosphate aldose-ketose-isomerase | D-glucose-6-phosphate <=> D-fructose-6-phosphate | cytosol | 5.3.1.9 | 1042400_._3_._peg_._1036 | -
beta-D-fructose-2,6-bisphosphate 2-phosphohydrolase | H2O + D-Fructose 2,6-bisphosphate <=> Phosphate + 2 H+ + D-fructose-6-phosphate | cytosol | 3.1.3.46 | 1042400_._3_._peg_._250 | -
Gal-beta1->3GalNAc-beta1->4Gal-beta1->4Glc-beta1->1'Cer galactohydrolase | H2O + GA1 <=> Galactose + GA2 | cytosol | 3.2.1.23 | 1042400_._3_._peg_._1589 | -
ATP:nucleoside-phosphate phosphotransferase | ATP + Nucleoside phosphate <=> ADP + NDP | cytosol | 2.7.4.4 | 1042400_._3_._peg_._288 | -
L-Serine hydro-lyase (adding homocysteine) | L-Serine + Homocysteine <=> H2O + Cystathionine | cytosol | 4.2.1.22 | 1042400_._3_._peg_._214 or 1042400_._3_._peg_._214 | -
CDP-diacylglycerol synthetase (n-C14:1) | CTP + 1,2-ditetradec-7-enoyl-sn-glycerol 3-phosphate <=> PPi + H+ + CDP-1,2-ditetradec-7-enoylglycerol | cytosol | 2.7.7.41 | 1042400_._3_._peg_._227 | -
O3-acetyl-L-serine:thiosulfate 2-amino-2-carboxyethyltransferase (reducing, L-cysteine-forming) | H2S2O3 + O-Acetyl-L-serine + trdrd => Acetate + H+ + Sulfite + L-Cysteine + trdox | cytosol | 2.5.1.47, 2.5.1.49 | 1042400_._3_._peg_._1314 | -
rxn03185 | CMP-N-acetylneuraminate + GD1a <=> CMP + H+ + GT1b | cytosol | 2.4.99.8 | 1042400_._3_._peg_._295 | -
rxn02687 | NAD + (R)-Mandelate <=> NADH + H+ + Benzoylformate | cytosol | 1.1.1.379, 1.2.1.- | 1042400_._3_._peg_._235 | -
ATP:sedoheptulose 1-phosphotransferase | ATP + Volemulose <=> ADP + Sedoheptulose 1-phosphate | cytosol | 2.7.1.3 | 1042400_._3_._peg_._1212 | -
reduced-riboflavin:NAD+ oxidoreductase | NADH + 2 H+ + Riboflavin <=> NAD + Reduced riboflavin | cytosol | 1.5.1.30, 1.5.1.41 | 1042400_._3_._peg_._298 | -
NAD kinase (dTTP) | NAD + TTP <=> NADP + H+ + dTDP | cytosol | 2.7.1.23 | 1042400_._3_._peg_._568 | -
methionyl aminopeptidase | H2O + gly-pro-L => Glycine + L-Proline | cytosol | - | 1042400_._3_._peg_._542 or 1042400_._3_._peg_._302 | -
isotetradecanoyl-phosphatidate cytidylyltransferase | CTP + 1,2-diisotetradecanoyl-sn-glycerol 3-phosphate <=> PPi + H+ + CDP-1,2-diisotetradecanoylglycerol | cytosol | 2.7.7.41 | 1042400_._3_._peg_._227 | -
lactate oxidation | L-Lactate + Ubiquinone-8 => Pyruvate + Ubiquinol-8 | cytosol | 1.1.2.3 | 1042400_._3_._peg_._1379 or 1042400_._3_._peg_._786 | -
Biuret amidohydrolase | H2O + H+ + Biuret <=> CO2 + NH3 + Urea | cytosol | 3.5.1.84 | 1042400_._3_._peg_._1107 or 1042400_._3_._peg_._1722 | -
14-methyl-trans-pentadec-2-enoyl-ACP:NAD+ oxidoreductase (A-specific) | NADH + H+ + 14-methyl-trans-pentadec-2-enoyl-ACP => NAD + 14-methyl-pentadecanoyl-ACP | cytosol | 1.3.1.0 | 1042400_._3_._peg_._894 | -
Undecaprenyl-diphospho-N-acetylmuramoyl-(N-acetylglucosamine)- | ATP + NH3 + Undecaprenyl-diphospho-N-acetylmuramoyl-(N-acetylglucosamine)-L-alanyl-D-glutamyl-L-lysyl-D-alanyl-D-alanine => ADP + Phosphate + H+ + Undecaprenyl-diphospho-N-acetylmuramoyl-(N-acetylglucosamine)-L-alanyl-D-glutaminyl-L-lysyl-D-alanyl-D-alanine | cytosol | 6.3.1.2 | 1042400_._3_._peg_._950 | -
10-methyl-trans-undec-2-enoyl-ACP:NAD+ oxidoreductase (A-specific) | NADH + H+ + 10-methyl-trans-undec-2-enoyl-ACP => NAD + 10-methyl-undecanoyl-ACP | cytosol | 1.3.1.0 | 1042400_._3_._peg_._894 | -
10-methyl-undecanoyl-ACP:malonyl-[acyl-carrier-protein] C-acyltransferase (decarboxylating) | Malonyl-acyl-carrierprotein- + 10-methyl-undecanoyl-ACP => CO2 + ACP + 12-methyl-3-oxo-tridecanoyl-ACP | cytosol | 2.3.1.0 | 1042400_._3_._peg_._884 and 1042400_._3_._peg_._888 | -
6-methyl-trans-hept-2-enoyl-ACP:NAD+ oxidoreductase (A-specific) | NADH + H+ + 6-methyl-trans-hept-2-enoyl-ACP => NAD + 6-methyl-heptanoyl-ACP | cytosol | 1.3.1.0 | 1042400_._3_._peg_._894 | -
6-methyl-heptanoyl-ACP:malonyl-[acyl-carrier-protein] C-acyltransferase (decarboxylating) | Malonyl-acyl-carrierprotein- + 6-methyl-heptanoyl-ACP => CO2 + ACP + 8-methyl-3-oxo-nonanoyl-ACP | cytosol | 2.3.1.0 | 1042400_._3_._peg_._884 and 1042400_._3_._peg_._888 | -
guanylate kinase (GMP:dATP) | H+ + dATP + GMP <=> GDP + dADP | cytosol | - | 1042400_._3_._peg_._288 | -
rxn03282 | NAD + 5beta-Cholestane-3alpha,7alpha,26-triol <=> NADH + H+ + 3alpha,7alpha-Dihydroxy-5beta-cholestan-26-al | cytosol | 1.1.1.1 | 1042400_._3_._peg_._1265 or 1042400_._3_._peg_._180 or 1042400_._3_._peg_._181 or 1042400_._3_._peg_._182 | -
RNA transcription | => RNA transcription | cytosol | - | (1042400_._3_._peg_._800 or 1042400_._3_._peg_._801 or 1042400_._3_._peg_._802) and 1042400_._3_._peg_._1163 and 1042400_._3_._peg_._1365 and 1042400_._3_._peg_._1366 and 1042400_._3_._peg_._222 and 1042400_._3_._peg_._262 and 1042400_._3_._peg_._387 and 1042400_._3_._peg_._388 and 1042400_._3_._peg_._419 | -
rxn11732 | NAD + 2-Hydroxyglutarate <=> NADH + 2-Oxoglutarate + H+ | cytosol | 1.1.1.95 | 1042400_._3_._peg_._737 | -
(S)-alpha-hydroxyglutarate dehydrogenase | NAD + (S)-2-Hydroxyglutarate <=> NADH + 2-Oxoglutarate + H+ | cytosol | 1.1.1.399, 1.1.1.95 | 1042400_._3_._peg_._737 | -
CDP-diacylglycerol synthetase (n-C12:0) | CTP + 1,2-didodecanoyl-sn-glycerol 3-phosphate <=> PPi + H+ + CDP-1,2-didodecanoylglycerol | cytosol | 2.7.7.41 | 1042400_._3_._peg_._227 | -
aminopeptidase | H2O + Ala-Leu => L-Alanine + L-Leucine | cytosol | 3.4.13.18 | 1042400_._3_._peg_._542 or 1042400_._3_._peg_._302 | -
isotetradecanoyl-lipoteichoic acid synthesis (n=24), linked, unsubstituted | 24 CDPglycerol + Diglucosyl-1,2 diisotetradecanoylglycerol <=> 24 CMP + 24 H+ + Isotetradecanoyllipoteichoic acid (n=24), linked, unsubstituted | cytosol | 2.7.8.12 | 1042400_._3_._peg_._444 | -
isotetradecanoyl-lipoteichoic acid synthesis (n=24), unlinked, D-alanine substituted | 24 ATP + 24 D-Alanine + Isotetradecanoyllipoteichoic acid (n=24), linked, unsubstituted => 24 PPi + 24 AMP + 48 H+ + Isotetradecanoyllipoteichoic acid (n=24), linked, D-alanine substituted | cytosol | - | 1042400_._3_._peg_._1807 | -
isotetradecanoyl-lipoteichoic acid synthesis (n=24), linked, glucose substituted | 24 UDP-glucose + Isotetradecanoyllipoteichoic acid (n=24), linked, unsubstituted <=> 24 UDP + Isotetradecanoyllipoteichoic acid (n=24), linked, glucose substituted | cytosol | 2.4.1.52 | 1042400_._3_._peg_._447 | -
Secondary_alcohol:NAD+ oxidoreductase | NAD + Secondary alcohol <=> NADH + H+ + Ketone | cytosol | 1.1.1.1 | 1042400_._3_._peg_._1265 or 1042400_._3_._peg_._180 or 1042400_._3_._peg_._181 or 1042400_._3_._peg_._182 | -
Protein biosynthesis | => Protein biosynthesis | cytosol | - | (1042400_._3_._peg_._1301 or 1042400_._3_._peg_._942) and 1042400_._3_._peg_._1065 and 1042400_._3_._peg_._1071 and 1042400_._3_._peg_._1093 and 1042400_._3_._peg_._1117 and 1042400_._3_._peg_._1118 and 1042400_._3_._peg_._1170 and 1042400_._3_._peg_._1172 and 1042400_._3_._peg_._1174 and 1042400_._3_._peg_._1285 and 1042400_._3_._peg_._1291 and 1042400_._3_._peg_._1305 and 1042400_._3_._peg_._1336 and 1042400_._3_._peg_._1610 and 1042400_._3_._peg_._1623 and 1042400_._3_._peg_._1687 and 1042400_._3_._peg_._1688 and 1042400_._3_._peg_._1731 and 1042400_._3_._peg_._1761 and 1042400_._3_._peg_._232 and 1042400_._3_._peg_._255 and 1042400_._3_._peg_._274 and 1042400_._3_._peg_._285 and 1042400_._3_._peg_._303 and 1042400_._3_._peg_._304 and 1042400_._3_._peg_._341 and 1042400_._3_._peg_._345 and 1042400_._3_._peg_._359 and 1042400_._3_._peg_._370 and 1042400_._3_._peg_._376 and 1042400_._3_._peg_._391 and 1042400_._3_._peg_._392 and 1042400_._3_._peg_._394 and 1042400_._3_._peg_._395 and 1042400_._3_._peg_._396 and 1042400_._3_._peg_._397 and 1042400_._3_._peg_._398 and 1042400_._3_._peg_._399 and 1042400_._3_._peg_._400 and 1042400_._3_._peg_._401 and 1042400_._3_._peg_._402 and 1042400_._3_._peg_._403 and 1042400_._3_._peg_._404 and 1042400_._3_._peg_._405 and 1042400_._3_._peg_._406 and 1042400_._3_._peg_._407 and 1042400_._3_._peg_._408 and 1042400_._3_._peg_._409 and 1042400_._3_._peg_._410 and 1042400_._3_._peg_._411 and 1042400_._3_._peg_._412 and 1042400_._3_._peg_._413 and 1042400_._3_._peg_._417 and 1042400_._3_._peg_._418 and 1042400_._3_._peg_._420 and 1042400_._3_._peg_._425 and 1042400_._3_._peg_._426 and 1042400_._3_._peg_._460 and 1042400_._3_._peg_._461 and 1042400_._3_._peg_._462 and 1042400_._3_._peg_._64 and 1042400_._3_._peg_._790 and 1042400_._3_._peg_._791 and 1042400_._3_._peg_._842 and 1042400_._3_._peg_._918 and 1042400_._3_._peg_._923 and 1042400_._3_._peg_._924 and 1042400_._3_._peg_._937 and 1042400_._3_._peg_._938 | -
CDP-diacylglycerol synthetase (n-C16:1) | CTP + 1,2-dihexadec-9-enoyl-sn-glycerol 3-phosphate <=> PPi + H+ + CDP-1,2-dihexadec-9-enoylglycerol | cytosol | 2.7.7.41 | 1042400_._3_._peg_._227 | -
anteisopentadecanoyl-phosphatidate cytidylyltransferase | CTP + 1,2-dianteisopentadecanoyl-sn-glycerol 3-phosphate <=> PPi + H+ + CDP-1,2-dianteisopentadecanoylglycerol | cytosol | 2.7.7.41 | 1042400_._3_._peg_._227 | -
UDPglucosamine 4-epimerase | UDP-glucosamine <=> UDP-galactosamine | cytosol | 5.1.3.16 | 1042400_._3_._peg_._1151 | -
Arbutin 6-phosphate glucohydrolase | H2O + Arbutin-6P <=> D-glucose-6-phosphate + Quinol | cytosol | 3.2.1.86 | 1042400_._3_._peg_._105 or 1042400_._3_._peg_._803 | -
6-phospho-beta-glucosidase | H2O + Salicin-6P => D-glucose-6-phosphate + Saligenin | cytosol | - | 1042400_._3_._peg_._105 or 1042400_._3_._peg_._803 | -
ATP:erythritol 4-phosphotransferase | ATP + Phycite <=> ADP + D-Erythritol 4-phosphate | cytosol | 2.7.1.27 | 1042400_._3_._peg_._1822 or 1042400_._3_._peg_._1823 or 1042400_._3_._peg_._1824 | -
3-Oxooctodecanoyl-ACP:malonyl-[acyl-carrier-protein] C-acyltransferase (decarboxylating) | hexadecanoyl-acp + Malonyl-acyl-carrierprotein- => CO2 + ACP + 3-Oxooctodecanoyl-ACP | cytosol | 2.3.1.0 | 1042400_._3_._peg_._884 and 1042400_._3_._peg_._888 | -
rxn04132 | H2O + 5-Hydroxyisourate => CO2 + H+ + (R)-Allantoin | cytosol | - | - | -
anteisopentadecanoyl-lipoteichoic acid synthesis (n=24), linked, unsubstituted | 24 CDPglycerol + Diglucosyl-1,2 dianteisopentadecanoylglycerol <=> 24 CMP + 24 H+ + Anteisopentadecanoyllipoteichoic acid (n=24), linked, unsubstituted | cytosol | 2.7.8.12 | 1042400_._3_._peg_._444 | -
anteisopentadecanoyl-lipoteichoic acid synthesis (n=24), linked, glucose substituted | 24 UDP-glucose + Anteisopentadecanoyllipoteichoic acid (n=24), linked, unsubstituted <=> 24 UDP + Anteisopentadecanoyllipoteichoic acid (n=24), linked, glucose substituted | cytosol | 2.4.1.52 | 1042400_._3_._peg_._447 | -
anteisopentadecanoyl-lipoteichoic acid synthesis (n=24), unlinked, D-alanine substituted | 24 ATP + 24 D-Alanine + Anteisopentadecanoyllipoteichoic acid (n=24), linked, unsubstituted => 24 PPi + 24 AMP + 47 H+ + Anteisopentadecanoyllipoteichoic acid (n=24), linked, D-alanine substituted | cytosol | - | 1042400_._3_._peg_._1807 | -
ATP:protein-L-histidine N(pi)-phosphotransferase | ATP + Protein histidine <=> ADP + H+ + Protein N-pros-phosphohistidine | cytosol | 2.7.13.1 | 1042400_._3_._peg_._676 | -
L-Serine hydro-lyase (adding homocysteine) | L-Serine + Selenohomocysteine <=> H2O + Selenocystathionine | cytosol | 4.2.1.22 | 1042400_._3_._peg_._214 | -
CDP-diacylglycerol synthetase (n-C18:1) | CTP + 1,2-dioctadec-11-enoyl-sn-glycerol 3-phosphate <=> PPi + H+ + CDP-1,2-dioctadec-11-enoylglycerol | cytosol | 2.7.7.41 | 1042400_._3_._peg_._227 | -
rxn06750 | CMP-N-acetylneuraminate + GM2 <=> CMP + H+ + GD2 | cytosol | 2.4.99.8 | 1042400_._3_._peg_._295 | -
CDP-diacylglycerol synthetase (n-C16:0) | CTP + 1,2-dihexadecanoyl-sn-glycerol 3-phosphate <=> PPi + H+ + CDP-1,2-dihexadecanoylglycerol | cytosol | 2.7.7.41 | 1042400_._3_._peg_._227 | -
4-methyl-trans-pent-2-enoyl-ACP:NAD+ oxidoreductase (A-specific) | NADH + H+ + 4-methyl-trans-pent-2-enoyl-ACP => NAD + 4-methyl-pentanoyl-ACP | cytosol | 1.3.1.0 | 1042400_._3_._peg_._894 | -
4-methyl-pentanoyl-ACP:malonyl-[acyl-carrier-protein] C-acyltransferase (decarboxylating) | Malonyl-acyl-carrierprotein- + 4-methyl-pentanoyl-ACP => CO2 + ACP + 6-methyl-3-oxo-heptanoyl-ACP | cytosol | 2.3.1.0 | 1042400_._3_._peg_._884 and 1042400_._3_._peg_._888 | -
12-methyl-trans-tridec-2-enoyl-ACP:NAD+ oxidoreductase (A-specific) | NADH + H+ + 12-methyl-trans-tridec-2-enoyl-ACP => NAD + 12-methyl-tridecanoyl-ACP | cytosol | 1.3.1.0 | 1042400_._3_._peg_._894 | -
12-methyl-tridecanoyl-ACP:malonyl-[acyl-carrier-protein] C-acyltransferase (decarboxylating) | Malonyl-acyl-carrierprotein- + 12-methyl-tridecanoyl-ACP => CO2 + ACP + 14-methyl-3-oxo-pentadecanoyl-ACP | cytosol | 2.3.1.0 | 1042400_._3_._peg_._884 and 1042400_._3_._peg_._888 | -
[Protein]-L-serine epimerase | Protein serine <=> [Protein]-D-serine | cytosol | 5.1.1.16 | 1042400_._3_._peg_._500 | -
ADP:D-ribose-5-phosphate adenylyltransferase | ADP + ribose-5-phosphate <=> Phosphate + ADPribose | cytosol | 2.7.7.35 | 1042400_._3_._peg_._1239 | -
isopentadecanoyl-lipoteichoic acid synthesis (n=24), linked, unsubstituted | 24 CDPglycerol + Diglucosyl-1,2 diisopentadecanoylglycerol <=> 24 CMP + 24 H+ + Isopentadecanoyllipoteichoic acid (n=24), linked, unsubstituted | cytosol | 2.7.8.12 | 1042400_._3_._peg_._444 | -
isopentadecanoyl-lipoteichoic acid synthesis (n=24), linked, glucose substituted | 24 UDP-glucose + Isopentadecanoyllipoteichoic acid (n=24), linked, unsubstituted <=> 24 UDP + Isopentadecanoyllipoteichoic acid (n=24), linked, glucose substituted | cytosol | 2.4.1.52 | 1042400_._3_._peg_._447 | -
isopentadecanoyl-lipoteichoic acid synthesis (n=24), unlinked, D-alanine substituted | 24 ATP + 24 D-Alanine + Isopentadecanoyllipoteichoic acid (n=24), linked, unsubstituted => 24 PPi + 24 AMP + 48 H+ + Isopentadecanoyllipoteichoic acid (n=24), linked, D-alanine substituted | cytosol | - | 1042400_._3_._peg_._1807 | -
CMP-N-acetylneuraminate:alpha-N-acetylneuraminyl-2,3-beta-D-galactoside alpha-2,8-N-acetylneuraminyltransferase | CMP-N-acetylneuraminate + alpha-N-Acetylneuraminyl-2,3-beta-D-galactosyl-R <=> CMP + H+ + alpha-N-Acetylneuraminyl-2,8-alpha-N-acetylneuraminyl-2,3-beta-D- galactosyl-R | cytosol | 2.4.99.8 | 1042400_._3_._peg_._295 | -
S-Methyl-3-phospho-1-thio-D-glycerate phosphohydrolase | H2O + S-Methyl-3-phospho-1-thio-D-glycerate <=> Phosphate + H+ + S-Methyl-1-thio-D-glycerate | cytosol | 3.1.3.14 | 1042400_._3_._peg_._1455 | -
Lysolecithin 2,3-acylmutase | 3-Lysolecithin <=> 2-Lysolecithin | cytosol | 5.4.1.1 | 1042400_._3_._peg_._646 | -
isopentadecanoyl-phosphatidate cytidylyltransferase | CTP + 1,2-diisopentadecanoyl-sn-glycerol 3-phosphate <=> PPi + H+ + CDP-1,2-diisopentadecanoylglycerol | cytosol | 2.7.7.41 | 1042400_._3_._peg_._227 | -
Dihydrolipoamide:NAD+ oxidoreductase | NAD + Dihydrolipoamide <=> NADH + H+ + Lipoamide | cytosol | 1.8.1.4 | 1042400_._3_._peg_._1104 | -
6-phospho-beta-D-glucosyl-(1->4)-D-glucose 6-phosphoglucohydrolase | H2O + cellobiose 6-phoshate => D-Glucose + D-glucose-6-phosphate | cytosol | 3.2.1.86 | (1042400_._3_._peg_._105 or 1042400_._3_._peg_._803) or (1042400_._3_._peg_._105 or 1042400_._3_._peg_._803) | -
8-methyl-trans-non-2-enoyl-ACP:NAD+ oxidoreductase (A-specific) | NADH + H+ + 8-methyl-trans-non-2-enoyl-ACP => NAD + 8-methyl-nonanoyl-ACP | cytosol | 1.3.1.0 | 1042400_._3_._peg_._894 | -
8-methyl-nonanoyl-ACP:malonyl-[acyl-carrier-protein] C-acyltransferase (decarboxylating) | Malonyl-acyl-carrierprotein- + 8-methyl-nonanoyl-ACP => CO2 + ACP + 10-methyl-3-oxo-undecanoyl-ACP | cytosol | 2.3.1.0 | 1042400_._3_._peg_._884 and 1042400_._3_._peg_._888 | -
myristoyl-lipoteichoic acid synthesis (n=24), linked, unsubstituted | 24 CDPglycerol + Diglucosyl-1,2 dimyristoylglycerol <=> 24 CMP + 24 H+ + Myristoyllipoteichoic acid (n=24), linked, unsubstituted | cytosol | 2.7.8.12 | 1042400_._3_._peg_._444 | -
myristoyl-lipoteichoic acid synthesis (n=24), unlinked, D-alanine substituted | 24 ATP + 24 D-Alanine + Myristoyllipoteichoic acid (n=24), linked, unsubstituted => 24 PPi + 24 AMP + 50 H+ + Myristoyllipoteichoic acid (n=24), linked, D-alanine substituted | cytosol | - | 1042400_._3_._peg_._1807 | -
myristoyl-lipoteichoic acid synthesis (n=24), linked, glucose substituted | 24 UDP-glucose + Myristoyllipoteichoic acid (n=24), linked, unsubstituted <=> 24 UDP + Myristoyllipoteichoic acid (n=24), linked, glucose substituted | cytosol | 2.4.1.52 | 1042400_._3_._peg_._447 | -
Undecaprenyl-diphospho-N-acetylmuramoyl-(N-acetylglucosamine)- | ATP + NH3 + Undecaprenyl-diphospho-N-acetylmuramoyl--N-acetylglucosamine-L-ala-D-glu-meso-2-6-diaminopimeloyl-D-ala-D-ala => ADP + Phosphate + H+ + Undecaprenyl-diphospho-N-acetylmuramoyl-(N-acetylglucosamine)-L-alanyl-D-glutaminyl-meso-2,6-diaminopimeloyl-D-alanyl-D-alanine | cytosol | 6.3.1.2 | 1042400_._3_._peg_._950 | -
CDP-glycerol:poly(glycerophosphate) glycerophosphotransferase | 45 CDPglycerol + N-Acetyl-beta-D-mannosaminyl-1,4-N-acetyl-D- glucosaminyldiphosphoundecaprenol <=> 45 CMP + 45 H+ + Prenol-45n teichoic acid | cytosol | 2.7.8.12 | 1042400_._3_._peg_._444 and 1042400_._3_._peg_._444 | -
Poly(glycerol-phosphate) alpha-glucosyltransferase | 45 UDP-glucose + Prenol-45n teichoic acid <=> 45 UDP + Prenol-45n teichoic acid-glucose substituted | cytosol | 2.4.1.52 | 1042400_._3_._peg_._447 | -
D-alanine-poly(phosphoribitol) ligase | 45 ATP + 45 D-Alanine + Prenol-45n teichoic acid => 45 PPi + 45 AMP + 90 H+ + Prenol-45n teichoic acid-alanine substituted | cytosol | 6.1.1.13 | 1042400_._3_._peg_._1807 and 1042400_._3_._peg_._1809 and 1042400_._3_._peg_._1810 | -
adenylate kinase (Inorganic triphosphate) | AMP + Triphosphate <=> ADP + PPi | cytosol | - | 1042400_._3_._peg_._415 | -
rxn04133 | H2O + 5-Hydroxyisourate => CO2 + H+ + Allantoin | cytosol | - | - | -
palmitoyl-lipoteichoic acid synthesis (n=24), linked, unsubstituted | 24 CDPglycerol + Diglucosyl-1,2 dipalmitoylglycerol <=> 24 CMP + 24 H+ + Palmitoyllipoteichoic acid (n=24), linked, unsubstituted | cytosol | 2.7.8.12 | 1042400_._3_._peg_._444 | -
palmitoyl-lipoteichoic acid synthesis (n=24), linked, glucose substituted | 24 UDP-glucose + Palmitoyllipoteichoic acid (n=24), linked, unsubstituted <=> 24 UDP + Palmitoyllipoteichoic acid (n=24), linked, glucose substituted | cytosol | 2.4.1.52 | 1042400_._3_._peg_._447 | -
palmitoyl-lipoteichoic acid synthesis (n=24), unlinked, D-alanine substituted | 24 ATP + 24 D-Alanine + Palmitoyllipoteichoic acid (n=24), linked, unsubstituted => 24 PPi + 24 AMP + 48 H+ + Palmitoyllipoteichoic acid (n=24), linked, D-alanine substituted | cytosol | - | 1042400_._3_._peg_._1807 | -
hydrogen peroxide reductase (thioredoxin) | H2O2 + trdrd => 2 H2O + trdox | cytosol | 1.11.1.- | Thioredoxin | -
trans-Octodec-2-enoyl-ACP:NAD+ oxidoreductase (A-specific) | NADH + H+ + trans-Octodec-2-enoyl-ACP => NAD + Octodecanoyl-ACP | cytosol | 1.3.1.0 | 1042400_._3_._peg_._894 | -
rxn06759 | CMP-N-acetylneuraminate + GM1 <=> CMP + H+ + GD1b | cytosol | 2.4.99.8 | 1042400_._3_._peg_._295 | -
CDP-diacylglycerol synthetase (n-C14:0) | CTP + 1,2-ditetradecanoyl-sn-glycerol 3-phosphate <=> PPi + H+ + CDP-1,2-ditetradecanoylglycerol | cytosol | 2.7.7.41 | 1042400_._3_._peg_._227 | -
2-dehydropantoate formaldehyde-lyase (3-methyl-2-oxobutanoate-forming) | 2-Dehydropantoate <=> Formaldehyde + 3-Methyl-2-oxobutanoate | cytosol | 2.1.2.11, 4.1.2.12 | 1042400_._3_._peg_._310 | -
formaldehyde:NAD+ oxidoreductase (mycothiol-formylating) | NAD + Formaldehyde + Mycothiol <=> NADH + H+ + S-Formylmycothiol | cytosol | 1.2.1.-, 1.2.1.66 | 1042400_._3_._peg_._235 | -
2-octaprenyl-6-methoxyphenol hydroxylase | O2 + 2-Octaprenyl-6-methoxyphenol => H2O + 2-Octaprenyl-6-methoxy-1,4-benzoquinone | cytosol | - | - | -
Lysophospholipase L1 (2-acylglycerophosphoglycerol, n-C18:0) (periplasm) | H+ + ocdca + Glycerophosphoglycerol => H2O + 1-Acyl-sn-glycero-3-phosphoglycerol octadecanoyl | cytosol | 3.1.1.5 | - | -
Phospholipase A2 (phosphatidylglycerol, n-C18:0) (periplasm) | H+ + ocdca + 1-Acyl-sn-glycero-3-phosphoglycerol octadecanoyl => H2O + Phosphatidylglycerol dioctadecanoyl | cytosol | 3.1.1.4 | - | -
stearoyl-cardiolipin synthase | 2 Phosphatidylglycerol dioctadecanoyl => Glycerol + Stearoylcardiolipin (B. subtilis) | cytosol | - | - | -
TECA4S | H2O + 30 UDP-glucose + 30 UDP-N-acetyl-D-galactosamine => 30 UDP + 30 H+ + 30 UMP + tcam | cytosol | - | - | -
trans-hexaprenyltranstransferase | Isopentenyldiphosphate + all-trans-Hexaprenyl diphosphate => PPi + H+ + all-trans-Heptaprenyl diphosphate | cytosol | 2.5.1.-, 2.5.1.30 | - | -
rxn12008 | Isopentenyldiphosphate + all-trans-Heptaprenyl diphosphate => PPi + H+ + Farnesylfarnesylgeraniol | cytosol | 2.5.1.- | - | -
Lysophospholipase L2 (2-acylglycerophosphoethanolamine, n-C18:0) | H+ + Glycerophosphoethanolamine + ocdca => H2O + 2-Acyl-sn-glycero-3-phosphoethanolamine (n-C18:0) | cytosol | 3.1.1.5 | - | -
Phospholipase A1 (phosphatidylethanolamine, n-C18:0) (periplasm) | H+ + ocdca + 2-Acyl-sn-glycero-3-phosphoethanolamine (n-C18:0) => H2O + phosphatidylethanolamine dioctadecanoyl | cytosol | 3.1.1.32 | - | -
2-octaprenylphenol hydroxylase | O2 + 2 2-Octaprenylphenol => 2 2-Octaprenyl-6-hydroxyphenol | cytosol | - | - | -
Methyltransferase | S-Adenosyl-L-methionine + Tetrahydropteroyltri-L-glutamate => S-Adenosyl-homocysteine + H+ + 5-Methyltetrahydropteroyltri-L-glutamate | cytosol | 2.1.1.- | 1042400_._3_._peg_._210 | -
S-Adenosyl-L-methionine:[myelin-basic-protein]-arginine Nw-methyltransferase | S-Adenosyl-L-methionine + [Myelin basic protein]-arginine <=> S-Adenosyl-homocysteine + H+ + [Myelin basic protein]-N(omega)-methylarginine | cytosol | 2.1.1.126 | 1042400_._3_._peg_._1607 | -
S-adenosylmethione:2-demthylmenaquinone methyltransferase (menaquinone 7) | S-Adenosyl-homocysteine + H+ + Menaquinone 7 => S-Adenosyl-L-methionine + 2dmmq7 | cytosol | - | - | -
S-adenosylmethione:2-demethylmenaquinone methyltransferase | S-Adenosyl-L-methionine + 2-Demethylmenaquinone 8 => S-Adenosyl-homocysteine + H+ + Menaquinone 8 | cytosol | - | - | -
L-Lactate dehydrogenase (menaquinone) | L-Lactate + Menaquinone 8 => Pyruvate + Menaquinol 8 | cytosol | 1.1.2.3 | 1042400_._3_._peg_._1379 or 1042400_._3_._peg_._786 | -
1,4-dihydroxy-2-naphthoate octaprenyltransferase | NADH + CO2 + PPi + H+ + 2dmmq7 => NAD + 1-4-Dihydroxy-2-naphthoate + all-trans-Heptaprenyl diphosphate | cytosol | - | - | -
biotin-carboxyl-carrier-protein:carbon-dioxide ligase (ADP-forming) | ATP + H2CO3 + Holo-[carboxylase] <=> ADP + Phosphate + H+ + Carboxybiotin-carboxyl-carrier protein | cytosol | 6.3.4.14 | 1042400_._3_._peg_._889 and 1042400_._3_._peg_._891 | -
Acetyl-CoA:carbon-dioxide ligase (ADP-forming) | Acetyl-CoA + Carboxybiotin-carboxyl-carrier protein => Malonyl-CoA + Holo-[carboxylase] | cytosol | 6.4.1.2 | 1042400_._3_._peg_._892 and 1042400_._3_._peg_._893 | -